Butanoate metabolism in Burkholderia gladioli
Subsystem of Burkholderia.gladioli_20_model (LanCong07/maize), a genome-scale metabolic model of Burkholderia gladioli. It holds 4 reactions and 2 genes.
The model file names no subsystems; reactions are grouped by the subsystem or pathway that their identifiers have in BiGG, VMH, KEGG or MetaCyc, so a group may be only a fragment of its pathway.

1. Butanol synthase (BTS), EC 1.1.1.-
   Butanal + H+ + NADH <=> 1-Butanol + NAD+  (cytosol)
   Genes: bin2_fa_46
   Rhea 33199, 33200; KEGG R03544; MetaNetX MNXR95728

2. Butanol synthase (NADPH) (BTS_nadph), EC 1.1.1.-, 1.1.1.1, 1.1.1.188, 1.1.1.2, 1.1.1.21
   Butanal + H+ + NADPH => 1-Butanol + NADP+  (cytosol)
   KEGG R03545; MetaNetX MNXR95729

3. HCO3 equilibration reaction (HCO3E), EC 4.2.1.1
   CO2 + H2O <=> H+ + Bicarbonate  (cytosol)
   Genes: none (spontaneous)
   Rhea 10748, 10749; KEGG R00132, R10092; MetaNetX MNXR100482

4. T2ECR
   Crotonoyl-CoA + H+ + NADPH => Butanoyl-CoA + NADP+  (cytosol)
   Genes: bin2_fa_2

Genes: bin2_fa_46, bin2_fa_2